Biosynthesis of ansamycins in Francisella tularensis subsp. holarctica (strain LVS)
Subsystem of Path2Models BMID000000140228, a genome-scale metabolic model of Francisella tularensis subsp. holarctica (strain LVS). It holds 1 reaction and 1 gene.
The model assigns no subsystems; reactions are grouped by the KEGG pathway of their KEGG reaction, so a group may be only a fragment of its pathway. Arrows are two-way because the pipeline did not curate directions.

- sedoheptulose 7-phosphate(2-) + 1-deoxy-1-imino-D-erythrose 4-phosphate ⇌ 3-amino-3-deoxy-D-fructose 6-phosphate + D-ribose 5-phosphate in the intracellular. sedoheptulose-7-phosphate:D-glyceraldehyde-3-phosphate glycolaldehydetransferase (EC 2.2.1.-, 2.2.1.1), encoded by FTL_1145.